One subsystem of AGORA2 Cutibacterium acnes HL020PA1, a genome-scale metabolic model of Cutibacterium acnes HL020PA1, version 2.01: 14 reactions and 23 genes.

1. 4-amino-5-hydroxymethyl-2-methylpyrimidine synthetase
   5-amino-1-(5-phospho-D-ribosyl)imidazole + H2O -> 4-Amino-5-hydroxymethyl-2-methylpyrimidine + glycolaldehyde + 0.5 O2 + phosphate  (cytosol)
   MetaNetX MNXR80464

2. hydroxymethylpyrimidine kinase (ATP), EC 2.7.1.49
   4-Amino-5-hydroxymethyl-2-methylpyrimidine + ATP -> 4-Amino-2-methyl-5-phosphomethylpyrimidine + ADP + H+  (cytosol)
   Genes: HMPREF9563_RS0111230
   MetaNetX MNXR2985

3. phosphomethylpyrimidine kinase, EC 2.7.4.7
   4-Amino-2-methyl-5-phosphomethylpyrimidine + ATP -> 2-Methyl-4-amino-5-hydroxymethylpyrimidine diphosphate + ADP  (cytosol)
   Genes: 765065.3.456_18.peg or 765065.3.980_18.peg
   MetaNetX MNXR69768

4. thiamine-phosphate diphosphorylase, EC 2.5.1.3
   2-Methyl-4-amino-5-hydroxymethylpyrimidine diphosphate + 4-Methyl-5-(2-phosphoethyl)-thiazole + H+ -> Diphosphate + Thiamin monophosphate  (cytosol)
   Genes: HMPREF9563_RS09025 or HMPREF9563_RS02580
   MetaNetX MNXR55960

5. Thiamin Phosphatase, EC 3.1.3.1, 3.1.3.100, 3.1.3.2
   H2O + Thiamin monophosphate -> phosphate + Thiamin  (cytosol)
   Genes: WP_032497236.1
   KEGG R02135; MetaNetX MNXR104823

6. thiamine kinase, EC 2.7.1.89
   ATP + Thiamin -> ADP + H+ + Thiamin monophosphate  (cytosol)
   Genes: WP_002516658.1

7. thiamine-phosphate kinase, EC 2.7.4.16
   ATP + Thiamin monophosphate -> ADP + Thiamine diphosphate  (cytosol)
   Genes: WP_002515338.1 or HMPREF9563_RS04855

8. Thiamine-phosphate diphosphorylase
   2-Methyl-4-amino-5-hydroxymethylpyrimidine diphosphate + 4-Methyl-5-[2-(phosphonooxy)ethyl]-1,3-thiazole-2-carboxylate + 2 H+ <-> CO2 + Diphosphate + Thiamin monophosphate  (cytosol)
   Genes: 765065.3.1848_5.peg or 765065.3.454_5.peg

9. thiaminase, EC 3.5.99.2
   H2O + Thiamin -> 4-Amino-5-hydroxymethyl-2-methylpyrimidine + 4-Methyl-5-(2-hydroxyethyl)-thiazole + H+  (cytosol)
   Genes: HMPREF9563_RS10710 or WP_002513215.1
   MetaNetX MNXR5106

10. hydroxyethylthiazole kinase, EC 2.7.1.50
   4-Methyl-5-(2-hydroxyethyl)-thiazole + ATP -> 4-Methyl-5-(2-phosphoethyl)-thiazole + ADP + H+  (cytosol)
   Genes: WP_002517956.1 or HMPREF9563_RS02575
   MetaNetX MNXR2946

11. Glycine oxidase, EC 1.4.3.19
   Glycine + O2 -> Hydrogen peroxide + Iminoglycine  (cytosol)
   Genes: 765065.3.34.peg
   MetaNetX MNXR94114

12. Thiazole synthase
   1-deoxy-D-xylulose 5-phosphate + Iminoglycine + Thiocarboxy-[ThiS protein] <-> 2-[(2R,5Z)-2-Carboxy-4-methylthiazol-5(2H)-ylidene]ethyl phosphate + 2 H2O + H+ + [ThiS protein]  (cytosol)
   Genes: 765065.3.36.peg

13. Glycine oxidase, EC 1.4.3.19, 1.4.3.3
   Glycine + H2O + O2 -> glyoxylate + Hydrogen peroxide + Ammonium  (cytosol)
   Genes: HMPREF9563_RS10950 or WP_075260975.1

14. thiazole phosphate synthesis
   ATP + L-cysteine + 1-deoxy-D-xylulose 5-phosphate + L-tyrosine -> 4-Hydroxy-benzyl alcohol + 4-Methyl-5-(2-phosphoethyl)-thiazole + L-alanine + AMP + CO2 + H2O + H+ + Diphosphate  (cytosol)
   Genes: unknown genes and (HMPREF9563_RS03710 or WP_002516976.1) and HMPREF9563_RS10935 and unknown gene and HMPREF9563_RS10940
   MetaNetX MNXR69971

Genes: 765065.3.36.peg, 765065.3.34.peg, HMPREF9563_RS10950, WP_075260975.1, WP_002517956.1, HMPREF9563_RS02575, HMPREF9563_RS0111230, 765065.3.456_18.peg, 765065.3.980_18.peg, WP_032497236.1, HMPREF9563_RS03710, WP_002516976.1, HMPREF9563_RS10935, HMPREF9563_RS10940, WP_002516658.1, HMPREF9563_RS10710, WP_002513215.1, WP_002515338.1, HMPREF9563_RS04855, HMPREF9563_RS09025, HMPREF9563_RS02580, 765065.3.1848_5.peg, 765065.3.454_5.peg

Subsystem: Thiamine metabolism